Pathway: Glycerophospholipid metabolism - Granulibacter bethesdensis CGDNIH2
KEGG pathway gbh00564
Organism: Granulibacter bethesdensis CGDNIH2 (Prokaryotes > Bacteria > Alphaproteobacteria > Granulibacter)
The steps and any description are KEGG's general ones. This genome's genes are matched to them by orthology.
Only part of this genome's gene assignments is listed here.
Class: Metabolism > Lipid metabolism

Phosphatidylcholine (PC) biosynthesis, PE => PC (module M00091, complete in this genome):
1. Phosphatidylethanolamine => Phosphatidyl-N-methylethanolamine. S-Adenosyl-L-methionine + Phosphatidylethanolamine <=> S-Adenosyl-L-homocysteine + Phosphatidyl-N-methylethanolamine (R02056, EC 2.1.1.17). Catalysed by phosphatidylethanolamine/phosphatidyl-N-methylethanolamine N-methyltransferase: GbCGDNIH2_0800, GbCGDNIH2_2260.
2. Phosphatidyl-N-methylethanolamine => Phosphatidyl-N-dimethylethanolamine. S-Adenosyl-L-methionine + Phosphatidyl-N-methylethanolamine <=> S-Adenosyl-L-homocysteine + Phosphatidyl-N-dimethylethanolamine (R03424, EC 2.1.1.71). Catalysed by phosphatidylethanolamine/phosphatidyl-N-methylethanolamine N-methyltransferase: GbCGDNIH2_0800, GbCGDNIH2_2260.
3. Phosphatidyl-N-dimethylethanolamine => Phosphatidylcholine. S-Adenosyl-L-methionine + Phosphatidyl-N-dimethylethanolamine <=> S-Adenosyl-L-homocysteine + Phosphatidylcholine (R01320, EC 2.1.1.71). Catalysed by phosphatidylethanolamine/phosphatidyl-N-methylethanolamine N-methyltransferase: GbCGDNIH2_0800, GbCGDNIH2_2260.

Phosphatidylethanolamine (PE) biosynthesis, PA => PS => PE (module M00093, complete in this genome):
1. Phosphatidate => CDP-diacylglycerol. CTP + Phosphatidate <=> Diphosphate + CDP-diacylglycerol (R01799, EC 2.7.7.41). Catalysed by phosphatidate cytidylyltransferase: GbCGDNIH2_0937.
2. CDP-diacylglycerol => Phosphatidylserine. CDP-diacylglycerol + L-Serine <=> CMP + Phosphatidylserine (R01800, EC 2.7.8.8). Catalysed by CDP-diacylglycerol---serine O-phosphatidyltransferase: GbCGDNIH2_0342.
3. Phosphatidylserine => Phosphatidylethanolamine. Phosphatidylserine <=> Phosphatidylethanolamine + CO2 (R02055, EC 4.1.1.65). Catalysed by phosphatidylserine decarboxylase: GbCGDNIH2_0341.

Further reactions:
- sn-Glycerol 3-phosphate <=> Glycerone phosphate. sn-Glycerol 3-phosphate + NAD+ <=> Glycerone phosphate + NADH + H+ (R00842, EC 1.1.1.94). Catalysed by glycerol-3-phosphate dehydrogenase (NAD(P)+): GbCGDNIH2_2427.
- 1-Acyl-sn-glycerol 3-phosphate => Phosphatidate. Phosphatidate + CoA <=> 1-Acyl-sn-glycerol 3-phosphate + Acyl-CoA (R02241, EC 2.3.1.51). Catalysed by 1-acyl-sn-glycerol-3-phosphate acyltransferase: GbCGDNIH2_0134.
- sn-Glycerol 3-phosphate <=> Glycerone phosphate. sn-Glycerol 3-phosphate + NADP+ <=> Glycerone phosphate + NADPH + H+ (R00844, EC 1.1.1.94). Catalysed by glycerol-3-phosphate dehydrogenase (NAD(P)+): GbCGDNIH2_2427.
- sn-Glycerol 3-phosphate => 1-Acyl-sn-glycerol 3-phosphate. Acyl phosphate + sn-Glycerol 3-phosphate <=> 1-Acyl-sn-glycerol 3-phosphate + Orthophosphate (R12241, EC 2.3.1.275). Catalysed by acyl phosphate:glycerol-3-phosphate acyltransferase: GbCGDNIH2_0806.
- Ethanolamine <=> Acetaldehyde. Ethanolamine <=> Acetaldehyde + Ammonia (R00749, EC 4.3.1.7). Catalysed by ethanolamine ammonia-lyase large subunit: GbCGDNIH2_1891; ethanolamine ammonia-lyase small subunit: GbCGDNIH2_1892.
- 2-Acyl-sn-glycero-3-phosphoethanolamine => Phosphatidylethanolamine. Acyl-[acyl-carrier protein] + 2-Acyl-sn-glycero-3-phosphoethanolamine <=> Acyl-carrier protein + Phosphatidylethanolamine (R04864, EC 2.3.1.40). Catalysed by acyl-[acyl-carrier-protein]-phospholipid O-acyltransferase / long-chain-fatty-acid--[acyl-carrier-protein] ligase: GbCGDNIH2_2359.
- CDP-diacylglycerol => Phosphatidylglycerophosphate. CDP-diacylglycerol + sn-Glycerol 3-phosphate <=> CMP + Phosphatidylglycerophosphate (R01801, EC 2.7.8.5). Catalysed by CDP-diacylglycerol---glycerol-3-phosphate 3-phosphatidyltransferase: GbCGDNIH2_2083.
- Phosphatidylglycerophosphate => Phosphatidylglycerol. Phosphatidylglycerophosphate + H2O <=> Phosphatidylglycerol + Orthophosphate (R02029, EC 3.1.3.27). Catalysed by phosphatidylglycerophosphatase A: GbCGDNIH2_1193.
- CDP-diacylglycerol + Phosphatidylglycerol => Cardiolipin. Phosphatidylglycerol + CDP-diacylglycerol <=> Cardiolipin + CMP (R02030, EC 2.7.8.41). Catalysed by cardiolipin synthase (CMP-forming): GbCGDNIH2_2036.

Modules complete in this genome:
- Phosphatidylcholine (PC) biosynthesis, PE => PC (M00091)
- Phosphatidylethanolamine (PE) biosynthesis, PA => PS => PE (M00093)
